A KEGG organism pathway
Organism: Cryptococcus tetragattii (Eukaryotes > Fungi > Basidiomycetes > Tremellomycetes)
Derived from the reference map by orthology, which does not show that the pathway is active here.

[Reaction sequence 1]
1) Glycine => 5-Aminolevulinate. Succinyl-CoA + Glycine <=> 5-Aminolevulinate + CoA + CO2 (R00830, EC 2.3.1.37). Catalysed by 5-aminolevulinate synthase: I308_101488 (91988346).
2) 5-Aminolevulinate => Porphobilinogen. 2 5-Aminolevulinate <=> Porphobilinogen + 2 H2O (R00036, EC 4.2.1.24). Catalysed by porphobilinogen synthase: I308_102596 (91989453).
3) Porphobilinogen => Hydroxymethylbilane. 4 Porphobilinogen + H2O <=> Hydroxymethylbilane + 4 Ammonia (R00084, EC 2.5.1.61). Catalysed by hydroxymethylbilane synthase: I308_101899 (91988757).
4) Hydroxymethylbilane => Uroporphyrinogen III. Hydroxymethylbilane <=> Uroporphyrinogen III + H2O (R03165, EC 4.2.1.75). Catalysed by uroporphyrinogen-III synthase: I308_105251 (91992107).
5) Uroporphyrinogen III => Coproporphyrinogen III. Uroporphyrinogen III <=> Coproporphyrinogen III + 4 CO2 (R03197, EC 4.1.1.37). Catalysed by uroporphyrinogen decarboxylase: I308_106723 (91993576).
6) Coproporphyrinogen III => Protoporphyrinogen IX. Coproporphyrinogen III + Oxygen <=> Protoporphyrinogen IX + 2 CO2 + 2 H2O (R03220, EC 1.3.3.3). Catalysed by coproporphyrinogen III oxidase: I308_103430 (91990286).
7) Protoporphyrinogen IX => Protoporphyrin. Protoporphyrinogen IX + 3 Oxygen <=> Protoporphyrin + 3 Hydrogen peroxide (R03222, EC 1.3.3.4). Catalysed by protoporphyrinogen/coproporphyrinogen III oxidase: I308_104106 (91990962).
8) Protoporphyrin => Heme. Protoporphyrin + Fe2+ <=> Heme + 2 H+ (R00310, EC 4.98.1.1). Catalysed by protoporphyrin/coproporphyrin ferrochelatase: I308_103837 (91990693).

[Reaction sequence 2 (genes listed for only part of it)]
1) 4-Hydroxybenzoate + all-trans-Polyprenyl diphosphate => 4-Hydroxy-3-polyprenylbenzoate. all-trans-Polyprenyl diphosphate + 4-Hydroxybenzoate <=> 4-Hydroxy-3-polyprenylbenzoate + Diphosphate (R05000, EC 2.5.1.39). Catalysed by 4-hydroxybenzoate polyprenyltransferase: I308_101847 (91988705).
2) 4-Hydroxy-3-polyprenylbenzoate => 3,4-Dihydroxy-5-polyprenylbenzoate. 4-Hydroxy-3-polyprenylbenzoate + 2 Reduced [2Fe-2S] ferredoxin + Oxygen + 2 H+ <=> 3,4-Dihydroxy-5-polyprenylbenzoate + 2 Oxidized [2Fe-2S] ferredoxin + H2O (R08770, EC 1.14.15.45). Catalysed by 4-hydroxy-3-polyprenylbenzoate 5-hydroxylase / 2-methoxy-6-polyprenylphenol 4-hydroxylase: I308_104823 (91991679).
3) 3,4-Dihydroxy-5-polyprenylbenzoate => 3-Methoxy-4-hydroxy-5-polyprenylbenzoate. 3,4-Dihydroxy-5-polyprenylbenzoate + S-Adenosyl-L-methionine <=> 3-Methoxy-4-hydroxy-5-polyprenylbenzoate + S-Adenosyl-L-homocysteine (R08771, EC 2.1.1.114). Catalysed by polyprenyldihydroxybenzoate methyltransferase / 3-demethylubiquinol 3-O-methyltransferase: I308_105096 (91991952).
4) 3-Methoxy-4-hydroxy-5-polyprenylbenzoate => 2-Polyprenyl-6-methoxyphenol. 3-Methoxy-4-hydroxy-5-polyprenylbenzoate <=> 2-Polyprenyl-6-methoxyphenol + CO2 (R08772, EC 4.1.1.130). Catalysed by 4-hydroxy-3-methoxy-5-polyprenylbenzoate decarboxylase: I308_105304 (91992160).
5) 2-Polyprenyl-6-methoxyphenol => 2-Methoxy-6-all-trans-polyprenyl-1,4-benzoquinol. 2-Polyprenyl-6-methoxyphenol + 2 Reduced [2Fe-2S] ferredoxin + Oxygen + 2 H+ <=> 2-Methoxy-6-all-trans-polyprenyl-1,4-benzoquinol + 2 Oxidized [2Fe-2S] ferredoxin + H2O (R13426, EC 1.14.15.46). Catalysed by 4-hydroxy-3-polyprenylbenzoate 5-hydroxylase / 2-methoxy-6-polyprenylphenol 4-hydroxylase: I308_104823.
6) 2-Methoxy-6-all-trans-polyprenyl-1,4-benzoquinol => 5-Methoxy-2-methyl-3-(all-trans-polyprenyl)benzene-1,4-diol. S-Adenosyl-L-methionine + 2-Methoxy-6-all-trans-polyprenyl-1,4-benzoquinol <=> S-Adenosyl-L-homocysteine + 5-Methoxy-2-methyl-3-(all-trans-polyprenyl)benzene-1,4-diol (R09737, EC 2.1.1.201). Catalysed by 2-methoxy-6-polyprenyl-1,4-benzoquinol methylase: I308_102843 (91989699).
7) 5-Methoxy-2-methyl-3-(all-trans-polyprenyl)benzene-1,4-diol => 2-Polyprenyl-3-methyl-6-methoxy-1,4-benzoquinone. Reaction R13456. No gene is listed for this step.
8) 2-Polyprenyl-3-methyl-6-methoxy-1,4-benzoquinone => 2-Polyprenyl-3-methyl-5-hydroxy-6-methoxy-1,4-benzoquinone. 2-Polyprenyl-3-methyl-6-methoxy-1,4-benzoquinone + NADH + Oxygen <=> 2-Polyprenyl-3-methyl-5-hydroxy-6-methoxy-1,4-benzoquinone + NAD+ + H2O (R13408, EC 1.14.13.253). Catalysed by 3-demethoxyubiquinone 3-hydroxylase (NADH): I308_100307 (91987165).
9) 2-Polyprenyl-3-methyl-5-hydroxy-6-methoxy-1,4-benzoquinone => Ubiquinone. 2-Polyprenyl-3-methyl-5-hydroxy-6-methoxy-1,4-benzoquinone + S-Adenosyl-L-methionine <=> Ubiquinone + S-Adenosyl-L-homocysteine (R08781, EC 2.1.1.64). Catalysed by polyprenyldihydroxybenzoate methyltransferase / 3-demethylubiquinol 3-O-methyltransferase: I308_105096.

[Reaction sequence 3]
1) L-Glutamine => Carbamoyl phosphate. 2 ATP + L-Glutamine + HCO3- + H2O <=> 2 ADP + Orthophosphate + L-Glutamate + Carbamoyl phosphate (R00575, EC 6.3.5.5). Catalysed by carbamoyl-phosphate synthase large subunit: I308_106149 (91993004); carbamoyl-phosphate synthase small subunit: I308_100291 (91987149); carbamoyl-phosphate synthase / aspartate carbamoyltransferase: I308_101117 (91987975).
2) Carbamoyl phosphate => N-Carbamoyl-L-aspartate. Carbamoyl phosphate + L-Aspartate <=> Orthophosphate + N-Carbamoyl-L-aspartate (R01397, EC 2.1.3.2). Catalysed by carbamoyl-phosphate synthase / aspartate carbamoyltransferase: I308_101117.
3) N-Carbamoyl-L-aspartate => (S)-Dihydroorotate. (S)-Dihydroorotate + H2O <=> N-Carbamoyl-L-aspartate (R01993, EC 3.5.2.3). Catalysed by dihydroorotase: I308_100995 (91987853).
4) (S)-Dihydroorotate => Orotate. (S)-Dihydroorotate + Quinone <=> Orotate + Hydroquinone (R01868, EC 1.3.5.2). Catalysed by dihydroorotate dehydrogenase: I308_102096 (91988954).
5) Orotate + 5-Phospho-alpha-D-ribose 1-diphosphate => Orotidine 5'-phosphate. Orotidine 5'-phosphate + Diphosphate <=> Orotate + 5-Phospho-alpha-D-ribose 1-diphosphate (R01870, EC 2.4.2.10). Catalysed by orotate phosphoribosyltransferase: I308_104117 (91990973).
6) Orotidine 5'-phosphate => UMP. Orotidine 5'-phosphate <=> UMP + CO2 (R00965, EC 4.1.1.23). Catalysed by orotidine-5'-phosphate decarboxylase: I308_100026 (91986884).

[Reaction sequence 4]
1) IMP => N6-(1,2-Dicarboxyethyl)-AMP. GTP + IMP + L-Aspartate <=> GDP + Orthophosphate + N6-(1,2-Dicarboxyethyl)-AMP (R01135, EC 6.3.4.4). Catalysed by adenylosuccinate synthase: I308_102159 (91989017).
2) N6-(1,2-Dicarboxyethyl)-AMP => AMP. N6-(1,2-Dicarboxyethyl)-AMP <=> Fumarate + AMP (R01083, EC 4.3.2.2). Catalysed by adenylosuccinate lyase: I308_104182 (91991038).
3) AMP => ADP. ATP + AMP <=> 2 ADP (R00127, EC 2.7.4.3). Catalysed by adenylate kinase: I308_105342 (91992198); adenylate kinase: I308_105932 (91992787). Alternatively: Nucleoside triphosphate + AMP <=> NDP + ADP (R00333, EC 2.7.4.10). Catalysed by nucleoside-triphosphate--adenylate kinase: I308_106525 (91993380).
4) ADP => ATP. ATP + NDP <=> ADP + Nucleoside triphosphate (R00331, EC 2.7.4.6). Catalysed by nucleoside-diphosphate kinase: I308_100844 (91987702), I308_103256 (91990112).

[Reaction sequence 5]
1) UMP <=> UDP. ATP + UMP <=> ADP + UDP (R00158, EC 2.7.4.14). Catalysed by UMP-CMP kinase: I308_103966 (91990822).
2) UDP <=> UTP. ATP + UDP <=> ADP + UTP (R00156, EC 2.7.4.6). Catalysed by nucleoside-diphosphate kinase: I308_100844, I308_103256.
3) UTP => CTP. ATP + UTP + Ammonia <=> ADP + Orthophosphate + CTP (R00571, EC 6.3.4.2). Catalysed by CTP synthase: I308_102361 (91989218). Alternatively: ATP + UTP + L-Glutamine + H2O <=> ADP + Orthophosphate + CTP + L-Glutamate (R00573, EC 6.3.4.2). Catalysed by CTP synthase: I308_102361.
4) CTP <=> CDP. ATP + CDP <=> ADP + CTP (R00570, EC 2.7.4.6). Catalysed by nucleoside-diphosphate kinase: I308_100844, I308_103256.

[Reaction sequence 6]
1) Pimeloyl-[acyl-carrier protein] => 8-Amino-7-oxononanoate. Pimeloyl-[acyl-carrier protein] + L-Alanine <=> 8-Amino-7-oxononanoate + Acyl-carrier protein + CO2 (R10124, EC 2.3.1.47). Catalysed by 8-amino-7-oxononanoate synthase: I308_102745 (91989601).
2) New starting compound: Pimeloyl-CoA => 8-Amino-7-oxononanoate. Pimeloyl-CoA + L-Alanine <=> 8-Amino-7-oxononanoate + CoA + CO2 (R03210, EC 2.3.1.47). Catalysed by 8-amino-7-oxononanoate synthase: I308_102745.
3) 8-Amino-7-oxononanoate => 7,8-Diaminononanoate. S-Adenosyl-L-methionine + 8-Amino-7-oxononanoate <=> S-Adenosyl-4-methylthio-2-oxobutanoate + 7,8-Diaminononanoate (R03231, EC 2.6.1.62). Catalysed by bifunctional dethiobiotin synthetase / spermidine---8-amino-7-oxononanoate transaminase: I308_106780 (91993633).
4) 7,8-Diaminononanoate => Dethiobiotin. ATP + 7,8-Diaminononanoate + CO2 <=> ADP + Orthophosphate + Dethiobiotin (R03182, EC 6.3.3.3). Catalysed by bifunctional dethiobiotin synthetase / spermidine---8-amino-7-oxononanoate transaminase: I308_106780.
5) Dethiobiotin => Biotin. Dethiobiotin + Sulfur donor + 2 S-Adenosyl-L-methionine + 2 e- + 2 H+ <=> Biotin + 2 L-Methionine + 2 5'-Deoxyadenosine (R01078, EC 2.8.1.6). Catalysed by biotin synthase: I308_103613 (91990469).

[Reaction sequence 7]
1) Tetrahydrofolate => 5,10-Methylenetetrahydrofolate. 5,10-Methylenetetrahydrofolate + Glycine + H2O <=> Tetrahydrofolate + L-Serine (R00945, EC 2.1.2.1). Catalysed by glycine hydroxymethyltransferase: I308_100821 (91987679).
2) 5,10-Methylenetetrahydrofolate <=> 5,10-Methenyltetrahydrofolate. 5,10-Methylenetetrahydrofolate + NADP+ <=> 5,10-Methenyltetrahydrofolate + NADPH (R01220, EC 1.5.1.5). Catalysed by methylenetetrahydrofolate dehydrogenase (NADP+) / methenyltetrahydrofolate cyclohydrolase / formyltetrahydrofolate synthetase: I308_104443 (91991299).
3) 5,10-Methenyltetrahydrofolate <=> 10-Formyltetrahydrofolate. 5,10-Methenyltetrahydrofolate + H2O <=> 10-Formyltetrahydrofolate + H+ (R01655, EC 3.5.4.9). Catalysed by methylenetetrahydrofolate dehydrogenase (NADP+) / methenyltetrahydrofolate cyclohydrolase / formyltetrahydrofolate synthetase: I308_104443.
4) 10-Formyltetrahydrofolate => Tetrahydrofolate. Tetrahydrofolate + Formate + ATP <=> ADP + Orthophosphate + 10-Formyltetrahydrofolate (R00943, EC 6.3.4.3). Catalysed by methylenetetrahydrofolate dehydrogenase (NADP+) / methenyltetrahydrofolate cyclohydrolase / formyltetrahydrofolate synthetase: I308_104443.

[Reaction sequence 8]
1) Octanoyl-[acp] => [Glycine cleavage system H]-N6-octanoyl-L-lysine. Octanoyl-[acp] + Glycine cleavage system H <=> [Glycine cleavage system H]-N6-octanoyl-L-lysine + Acyl-carrier protein (R12428, EC 2.3.1.181). Catalysed by lipoyl(octanoyl) transferase 2: I308_104380 (91991236).
2) [Glycine cleavage system H]-N6-octanoyl-L-lysine => Dihydrolipoylprotein. [Glycine cleavage system H]-N6-octanoyl-L-lysine + [Fe-S] cluster scaffold protein carrying a [4Fe-4S]2+ cluster + 2 S-Adenosyl-L-methionine + 2 Reduced [2Fe-2S] ferredoxin + 8 H+ <=> Dihydrolipoylprotein + [Fe-S] cluster scaffold protein + 2 Hydrogen sulfide + 4 Fe2+ + 2 L-Methionine + 2 5'-Deoxyadenosine + 2 Oxidized [2Fe-2S] ferredoxin (R12424, EC 2.8.1.8). Catalysed by lipoyl synthase: I308_100266 (91987124).

[Reaction sequence 9 (genes listed for only part of it)]
1) GTP => Formamidopyrimidine nucleoside triphosphate. GTP + H2O <=> Formamidopyrimidine nucleoside triphosphate (R00428, EC 3.5.4.16). Catalysed by GTP cyclohydrolase IA: I308_101558 (91988416).
2) Formamidopyrimidine nucleoside triphosphate => 2,5-Diaminopyrimidine nucleoside triphosphate. Formamidopyrimidine nucleoside triphosphate + H2O <=> 2,5-Diaminopyrimidine nucleoside triphosphate + Formate (R05046, EC 3.5.4.16). Catalysed by GTP cyclohydrolase IA: I308_101558.
3) 2,5-Diaminopyrimidine nucleoside triphosphate <=> 2,5-Diamino-6-(5'-triphosphoryl-3',4'-trihydroxy-2'-oxopentyl)-amino-4-oxopyrimidine (R05048, EC 3.5.4.16). Catalysed by GTP cyclohydrolase IA: I308_101558.
4) 2,5-Diamino-6-(5'-triphosphoryl-3',4'-trihydroxy-2'-oxopentyl)-amino-4-oxopyrimidine => 7,8-Dihydroneopterin 3'-triphosphate. 7,8-Dihydroneopterin 3'-triphosphate + H2O <=> 2,5-Diamino-6-(5'-triphosphoryl-3',4'-trihydroxy-2'-oxopentyl)-amino-4-oxopyrimidine (R04639, EC 3.5.4.16). Catalysed by GTP cyclohydrolase IA: I308_101558.
5) 7,8-Dihydroneopterin 3'-triphosphate => Dihydroneopterin phosphate. Reaction R04638. No gene is listed for this step.
6) Dihydroneopterin phosphate => 7,8-Dihydroneopterin. Reaction R04621. No gene is listed for this step.
* Alternative to steps 5-6: 7,8-Dihydroneopterin 3'-triphosphate => 7,8-Dihydroneopterin. 7,8-Dihydroneopterin 3'-triphosphate + 3 H2O <=> 7,8-Dihydroneopterin + 3 Orthophosphate (R04620, EC 3.1.3.1). Catalysed by alkaline phosphatase D: I308_104495 (91991351).
7) 7,8-Dihydroneopterin => 6-(Hydroxymethyl)-7,8-dihydropterin. 7,8-Dihydroneopterin <=> Glycolaldehyde + 6-(Hydroxymethyl)-7,8-dihydropterin (R03504, EC 4.1.2.25). Catalysed by dihydroneopterin aldolase / 2-amino-4-hydroxy-6-hydroxymethyldihydropteridine diphosphokinase / dihydropteroate synthase: I308_102088 (91988946).
8) 6-(Hydroxymethyl)-7,8-dihydropterin => 6-Hydroxymethyl-7,8-dihydropterin diphosphate. ATP + 6-(Hydroxymethyl)-7,8-dihydropterin <=> AMP + 6-Hydroxymethyl-7,8-dihydropterin diphosphate (R03503, EC 2.7.6.3). Catalysed by dihydroneopterin aldolase / 2-amino-4-hydroxy-6-hydroxymethyldihydropteridine diphosphokinase / dihydropteroate synthase: I308_102088.
9) From the product of step 7: 6-(Hydroxymethyl)-7,8-dihydropterin => Dihydropteroate. 6-(Hydroxymethyl)-7,8-dihydropterin + 4-Aminobenzoate <=> Dihydropteroate + H2O (R03066, EC 2.5.1.15). Catalysed by dihydroneopterin aldolase / 2-amino-4-hydroxy-6-hydroxymethyldihydropteridine diphosphokinase / dihydropteroate synthase: I308_102088.
10) From the product of step 8: 6-Hydroxymethyl-7,8-dihydropterin diphosphate => Dihydropteroate. 6-Hydroxymethyl-7,8-dihydropterin diphosphate + 4-Aminobenzoate <=> Diphosphate + Dihydropteroate (R03067, EC 2.5.1.15). Catalysed by dihydroneopterin aldolase / 2-amino-4-hydroxy-6-hydroxymethyldihydropteridine diphosphokinase / dihydropteroate synthase: I308_102088.
11) Dihydropteroate => Dihydrofolate. ATP + Dihydropteroate + L-Glutamate <=> ADP + Orthophosphate + Dihydrofolate (R02237, EC 6.3.2.12, 6.3.2.17). Catalysed by folylpolyglutamate synthase: I308_102170 (91989028); dihydrofolate synthase: I308_105959 (91992814).
12) Dihydrofolate <=> Tetrahydrofolate. Tetrahydrofolate + NAD+ <=> Dihydrofolate + NADH + H+ (R00936, EC 1.5.1.3). Catalysed by dihydrofolate reductase: I308_105544 (91992399). Alternatively: Tetrahydrofolate + NADP+ <=> Dihydrofolate + NADPH + H+ (R00939, EC 1.5.1.3). Catalysed by dihydrofolate reductase: I308_105544.

[Reaction sequence 10 (genes listed for only part of it)]
1) GTP => 2,5-Diamino-6-(5-phospho-D-ribosylamino)pyrimidin-4(3H)-one. GTP + 4 H2O <=> Formate + 2,5-Diamino-6-(5-phospho-D-ribosylamino)pyrimidin-4(3H)-one + 2 Orthophosphate (R00425, EC 3.5.4.25). Catalysed by GTP cyclohydrolase II: I308_101156 (91988014).
2) 2,5-Diamino-6-(5-phospho-D-ribosylamino)pyrimidin-4(3H)-one => 2,5-Diamino-6-(5-phospho-D-ribitylamino)pyrimidin-4(3H)-one. 2,5-Diamino-6-(5-phospho-D-ribosylamino)pyrimidin-4(3H)-one + NADH + H+ <=> 2,5-Diamino-6-(5-phospho-D-ribitylamino)pyrimidin-4(3H)-one + NAD+ (R09375, EC 1.1.1.302). Catalysed by 2,5-diamino-6-(ribosylamino)-4(3H)-pyrimidinone 5'-phosphate reductase: I308_101090 (91987948). Alternatively: 2,5-Diamino-6-(5-phospho-D-ribosylamino)pyrimidin-4(3H)-one + NADPH + H+ <=> 2,5-Diamino-6-(5-phospho-D-ribitylamino)pyrimidin-4(3H)-one + NADP+ (R09376, EC 1.1.1.302). Catalysed by 2,5-diamino-6-(ribosylamino)-4(3H)-pyrimidinone 5'-phosphate reductase: I308_101090.
3) 2,5-Diamino-6-(5-phospho-D-ribitylamino)pyrimidin-4(3H)-one => 5-Amino-6-(5'-phospho-D-ribitylamino)uracil. Reaction R09377. No gene is listed for this step.
4) 5-Amino-6-(5'-phospho-D-ribitylamino)uracil => 5-Amino-6-(1-D-ribitylamino)uracil. Reaction R07280. No gene is listed for this step.
5) New starting compound: D-Ribulose 5-phosphate => L-3,4-Dihydroxybutan-2-one 4-phosphate. D-Ribulose 5-phosphate <=> L-3,4-Dihydroxybutan-2-one 4-phosphate + Formate (R07281, EC 4.1.99.12). Catalysed by 3,4-dihydroxy 2-butanone 4-phosphate synthase: I308_103475 (91990331).
6) 5-Amino-6-(1-D-ribitylamino)uracil + L-3,4-Dihydroxybutan-2-one 4-phosphate => 6,7-Dimethyl-8-(D-ribityl)lumazine. 5-Amino-6-(1-D-ribitylamino)uracil + L-3,4-Dihydroxybutan-2-one 4-phosphate <=> 6,7-Dimethyl-8-(D-ribityl)lumazine + 2 H2O + Orthophosphate (R04457, EC 2.5.1.78). Catalysed by 6,7-dimethyl-8-ribityllumazine synthase: I308_103738 (91990594).
7) 6,7-Dimethyl-8-(D-ribityl)lumazine => Riboflavin. 2 6,7-Dimethyl-8-(D-ribityl)lumazine <=> Riboflavin + 5-Amino-6-(1-D-ribitylamino)uracil (R00066, EC 2.5.1.9). Catalysed by riboflavin synthase: I308_102303 (91989161).
8) Riboflavin => FMN. ATP + Riboflavin <=> ADP + FMN (R00549, EC 2.7.1.26). Catalysed by riboflavin kinase: I308_102272 (91989130).
9) FMN => FAD. Reaction R00161. No gene is listed for this step.

[Reaction sequence 11 (genes listed for only part of it)]
1) L-Glutamyl-tRNA(Glu) => (S)-4-Amino-5-oxopentanoate. Reaction R04109. No gene is listed for this step.
2) (S)-4-Amino-5-oxopentanoate => 5-Aminolevulinate. Reaction R02272. No gene is listed for this step.
3) 5-Aminolevulinate => Porphobilinogen. Reaction R00036 (I308_102596), as in step 2 of reaction sequence 1.
4) Porphobilinogen => Hydroxymethylbilane. Reaction R00084 (I308_101899), as in step 3 of reaction sequence 1.
5) Hydroxymethylbilane => Uroporphyrinogen III. Reaction R03165 (I308_105251), as in step 4 of reaction sequence 1.
6) Uroporphyrinogen III => Precorrin 2. 2 S-Adenosyl-L-methionine + Uroporphyrinogen III <=> 2 S-Adenosyl-L-homocysteine + Precorrin 2 (R03194, EC 2.1.1.107). Catalysed by uroporphyrin-III C-methyltransferase: I308_100008 (91986866).
7) Precorrin 2 => Sirohydrochlorin. Precorrin 2 + NAD+ <=> Sirohydrochlorin + NADH + H+ (R03947, EC 1.3.1.76). Catalysed by precorrin-2 dehydrogenase / sirohydrochlorin ferrochelatase: I308_103931 (91990787).
8) Sirohydrochlorin => Siroheme. Siroheme + 2 H+ <=> Fe2+ + Sirohydrochlorin (R02864, EC 4.99.1.4). Catalysed by precorrin-2 dehydrogenase / sirohydrochlorin ferrochelatase: I308_103931.

[Reaction sequence 12 (genes listed for only part of it)]
1) L-Glutamyl-tRNA(Glu) => (S)-4-Amino-5-oxopentanoate. Reaction R04109. No gene is listed for this step.
2) (S)-4-Amino-5-oxopentanoate => 5-Aminolevulinate. Reaction R02272. No gene is listed for this step.
3) 5-Aminolevulinate => Porphobilinogen. Reaction R00036 (I308_102596), as in step 2 of reaction sequence 1.
4) Porphobilinogen => Hydroxymethylbilane. Reaction R00084 (I308_101899), as in step 3 of reaction sequence 1.
5) Hydroxymethylbilane => Uroporphyrinogen III. Reaction R03165 (I308_105251), as in step 4 of reaction sequence 1.
6) Uroporphyrinogen III => Coproporphyrinogen III. Reaction R03197 (I308_106723), as in step 5 of reaction sequence 1.
7) Coproporphyrinogen III => Coproporphyrin III. Coproporphyrinogen III + 3 Oxygen <=> Coproporphyrin III + 3 Hydrogen peroxide (R04178, EC 1.3.3.15). Catalysed by protoporphyrinogen/coproporphyrinogen III oxidase: I308_104106.
8) Coproporphyrin III => Fe-coproporphyrin III. Fe-coproporphyrin III + 2 H+ <=> Coproporphyrin III + Fe2+ (R11329, EC 4.99.1.9). Catalysed by protoporphyrin/coproporphyrin ferrochelatase: I308_103837.
9) Fe-coproporphyrin III => Heme. Reaction R11522. No gene is listed for this step.

[Reaction sequence 13 (genes listed for only part of it)]
1) L-Tryptophan => L-Formylkynurenine. L-Tryptophan + Oxygen <=> L-Formylkynurenine (R00678, EC 1.13.11.52). Catalysed by indoleamine 2,3-dioxygenase: I308_102168 (91989026).
2) L-Formylkynurenine => L-Kynurenine. Reaction R01959. No gene is listed for this step.
3) L-Kynurenine => 3-Hydroxy-L-kynurenine. Reaction R01960. No gene is listed for this step.
4) 3-Hydroxy-L-kynurenine => 3-Hydroxyanthranilate. 3-Hydroxy-L-kynurenine + H2O <=> 3-Hydroxyanthranilate + L-Alanine (R02668, EC 3.7.1.3). Catalysed by kynureninase: I308_102082 (91988940).
5) 3-Hydroxyanthranilate => 2-Amino-3-carboxymuconate semialdehyde. 3-Hydroxyanthranilate + Oxygen <=> 2-Amino-3-carboxymuconate semialdehyde (R02665, EC 1.13.11.6). Catalysed by 3-hydroxyanthranilate 3,4-dioxygenase: I308_101625 (91988483).
6) 2-Amino-3-carboxymuconate semialdehyde => Quinolinate. Quinolinate + H2O <=> 2-Amino-3-carboxymuconate semialdehyde (R04293). Non-enzymatic.
7) Quinolinate => Nicotinate D-ribonucleotide. Nicotinate D-ribonucleotide + Diphosphate + CO2 <=> Quinolinate + 5-Phospho-alpha-D-ribose 1-diphosphate (R03348, EC 2.4.2.19). Catalysed by nicotinate-nucleotide pyrophosphorylase (carboxylating): I308_102081 (91988939).
8) Nicotinate D-ribonucleotide => Deamino-NAD+. ATP + Nicotinate D-ribonucleotide <=> Diphosphate + Deamino-NAD+ (R03005, EC 2.7.7.1, 2.7.7.18). Catalysed by nicotinamide mononucleotide adenylyltransferase: I308_103979 (91990835).
9) Deamino-NAD+ => NAD+. ATP + Deamino-NAD+ + L-Glutamine + H2O <=> AMP + Diphosphate + NAD+ + L-Glutamate (R00257, EC 6.3.5.1). Catalysed by NAD+ synthase (glutamine-hydrolysing): I308_105255 (91992111).

[Reaction sequence 14 (genes listed for only part of it)]
1) D-Glucose 1-phosphate => UDP-glucose. UTP + D-Glucose 1-phosphate <=> Diphosphate + UDP-glucose (R00289, EC 2.7.7.9). Catalysed by UTP--glucose-1-phosphate uridylyltransferase: I308_102052 (91988910).
2) UDP-glucose => UDP-glucuronate. UDP-glucose + H2O + 2 NAD+ <=> UDP-glucuronate + 2 NADH + 2 H+ (R00286, EC 1.1.1.22). Catalysed by UDPglucose 6-dehydrogenase: I308_100033 (91986891).
3) UDP-glucuronate => beta-D-Glucuronoside. Reaction R01383. No gene is listed for this step.
4) beta-D-Glucuronoside => D-Glucuronate. Reaction R01478. No gene is listed for this step.
5) D-Glucuronate => L-Gulonate. L-Gulonate + NADP+ <=> D-Glucuronate + NADPH + H+ (R01481, EC 1.1.1.2). Catalysed by alcohol dehydrogenase (NADP+): I308_102202 (91989060), I308_105297 (91992153).
6) L-Gulonate => L-Gulono-1,4-lactone. L-Gulono-1,4-lactone + H2O <=> L-Gulonate (R02933, EC 3.1.1.17). Catalysed by gluconolactonase: I308_105534 (91992389).
7) L-Gulono-1,4-lactone => Ascorbate. L-Gulono-1,4-lactone + Oxygen <=> L-xylo-Hexulonolactone + Hydrogen peroxide (R03184, EC 1.1.3.8). Catalysed by L-gulonolactone oxidase: I308_106334 (91993189). Then: Ascorbate <=> L-xylo-Hexulonolactone (R00647). Non-enzymatic. Alternatively: L-Gulono-1,4-lactone + Oxygen <=> Ascorbate + Hydrogen peroxide (R10053, EC 1.1.3.8). Catalysed by L-gulonolactone oxidase: I308_106334.

[Reaction sequence 15 (genes listed for only part of it)]
1) Pantothenate => D-4'-Phosphopantothenate. ATP + Pantothenate <=> ADP + D-4'-Phosphopantothenate (R03018, EC 2.7.1.33). Catalysed by type II pantothenate kinase: I308_102166 (91989024).
2) D-4'-Phosphopantothenate => (R)-4'-Phosphopantothenoyl-L-cysteine. ATP + D-4'-Phosphopantothenate + L-Cysteine <=> AMP + Diphosphate + (R)-4'-Phosphopantothenoyl-L-cysteine (R04230, EC 6.3.2.51). Catalysed by phosphopantothenate---cysteine ligase (ATP): I308_103206 (91990062).
3) (R)-4'-Phosphopantothenoyl-L-cysteine => Pantetheine 4'-phosphate. (R)-4'-Phosphopantothenoyl-L-cysteine <=> Pantetheine 4'-phosphate + CO2 (R03269, EC 4.1.1.36). Catalysed by phosphopantothenoylcysteine decarboxylase: I308_102680 (91989536), I308_106556 (91993411).
4) Pantetheine 4'-phosphate => Dephospho-CoA. Reaction R03035. No gene is listed for this step.
5) Dephospho-CoA => CoA. ATP + Dephospho-CoA <=> ADP + CoA (R00130, EC 2.7.1.24). Catalysed by dephospho-CoA kinase: I308_102089 (91988947).

[Reaction sequence 16 (genes listed for only part of it)]
1) L-Valine <=> 3-Methyl-2-oxobutanoic acid. L-Valine + 2-Oxoglutarate <=> 3-Methyl-2-oxobutanoic acid + L-Glutamate (R01214, EC 2.6.1.42). Catalysed by branched-chain amino acid aminotransferase: I308_106004 (91992859), I308_106410 (91993265).
2) 3-Methyl-2-oxobutanoic acid => 2-Dehydropantoate. Reaction R01226. No gene is listed for this step.
3) 2-Dehydropantoate => (R)-Pantoate. (R)-Pantoate + NADP+ <=> 2-Dehydropantoate + NADPH + H+ (R02472, EC 1.1.1.169). Catalysed by 2-dehydropantoate 2-reductase: I308_103772 (91990628), I308_105801 (91992656).
4) New starting compound: L-Aspartate => beta-Alanine. Reaction R00489. No gene is listed for this step.
5) (R)-Pantoate + beta-Alanine => Pantothenate. ATP + (R)-Pantoate + beta-Alanine <=> AMP + Diphosphate + Pantothenate (R02473, EC 6.3.2.1). Catalysed by pantoate--beta-alanine ligase: I308_105430 (91992285).

[Reaction sequence 17]
1) L-Glutamate => gamma-L-Glutamyl-L-cysteine. ATP + L-Glutamate + L-Cysteine <=> ADP + Orthophosphate + gamma-L-Glutamyl-L-cysteine (R00894, EC 6.3.2.2). Catalysed by glutamate---cysteine ligase catalytic subunit: I308_106476 (91993331).
2) gamma-L-Glutamyl-L-cysteine => Glutathione. ATP + gamma-L-Glutamyl-L-cysteine + Glycine <=> ADP + Orthophosphate + Glutathione (R00497, EC 6.3.2.3). Catalysed by glutathione synthase: I308_100773 (91987631).

[Further reactions]
* L-Glutamate => L-Glutamyl-tRNA(Glu). tRNA(Glu) + L-Glutamate + ATP <=> L-Glutamyl-tRNA(Glu) + Diphosphate + AMP (R05578, EC 6.1.1.17). Catalysed by glutamyl-tRNA synthetase: I308_103999 (91990855), I308_105105 (91991961).
* 4-Amino-2-methyl-5-(phosphooxymethyl)pyrimidine => 4-Amino-5-hydroxymethyl-2-methylpyrimidine diphosphate. ATP + 4-Amino-2-methyl-5-(phosphooxymethyl)pyrimidine <=> ADP + 4-Amino-5-hydroxymethyl-2-methylpyrimidine diphosphate (R04509, EC 2.7.4.7). Catalysed by hydroxymethylpyrimidine/phosphomethylpyrimidine kinase / thiaminase: I308_104490 (91991346).
* 4-Amino-5-hydroxymethyl-2-methylpyrimidine diphosphate + 2-(2-Carboxy-4-methylthiazol-5-yl)ethyl phosphate => Thiamin monophosphate. 4-Amino-5-hydroxymethyl-2-methylpyrimidine diphosphate + 2-(2-Carboxy-4-methylthiazol-5-yl)ethyl phosphate <=> Thiamin monophosphate + Diphosphate + CO2 (R10712, EC 2.5.1.3). Catalysed by thiamine-phosphate diphosphorylase / hydroxyethylthiazole kinase: I308_104857 (91991713).
* 4-Hydroxy-3-polyprenylbenzoate => 2-Polyprenylphenol. 2-Polyprenylphenol + CO2 <=> 4-Hydroxy-3-polyprenylbenzoate (R04985, EC 4.1.1.98). Catalysed by flavin prenyltransferase: I308_104424 (91991280).
* D-Fructose 6-phosphate => D-Mannose 6-phosphate. D-Mannose 6-phosphate <=> D-Fructose 6-phosphate (R00772, EC 5.3.1.8). Catalysed by mannose-6-phosphate isomerase: I308_104775 (91991631), I308_105525 (91992380).
* D-Mannose 6-phosphate <=> D-Mannose 1-phosphate (R01818, EC 5.4.2.8). Catalysed by phosphomannomutase: I308_104516 (91991372).
* D-Mannose 1-phosphate => GDP-mannose. GTP + D-Mannose 1-phosphate <=> Diphosphate + GDP-mannose (R00885, EC 2.7.7.13). Catalysed by mannose-1-phosphate guanylyltransferase: I308_101981 (91988839), I308_104230 (91991086).
* 2-Oxo-3-hydroxy-4-phosphobutanoate <=> O-Phospho-4-hydroxy-L-threonine. O-Phospho-4-hydroxy-L-threonine + 2-Oxoglutarate <=> 2-Oxo-3-hydroxy-4-phosphobutanoate + L-Glutamate (R05085, EC 2.6.1.52). Catalysed by phosphoserine aminotransferase: I308_105742 (91992597).
* Pyridoxine phosphate => Pyridoxal phosphate. Pyridoxine phosphate + Oxygen <=> Hydrogen peroxide + Pyridoxal phosphate (R00278, EC 1.4.3.5). Catalysed by pyridoxamine 5'-phosphate oxidase: I308_105531 (91992386), I308_105782 (91992637).
* Thiamine => Thiamin diphosphate. ATP + Thiamine <=> AMP + Thiamin diphosphate (R00619, EC 2.7.6.2). Catalysed by thiamine pyrophosphokinase: I308_104646 (91991502).
* 3-Aminopropanal => beta-Alanine. 3-Aminopropanal + NAD+ + H2O <=> beta-Alanine + NADH + H+ (R00904, EC 1.2.1.3). Catalysed by aldehyde dehydrogenase (NAD+): I308_100189 (91987047), I308_100386 (91987244), I308_103620 (91990476), I308_106243 (91993098).
* 8-Amino-7-(carboxyamino)nonanoate => Dethiobiotin. 8-Amino-7-(carboxyamino)nonanoate + ATP <=> Dethiobiotin + ADP + Orthophosphate (R12934, EC 6.3.3.3). Catalysed by bifunctional dethiobiotin synthetase / spermidine---8-amino-7-oxononanoate transaminase: I308_106780.
* [Lipoyl-carrier protein E2]-N6-octanoyl-L-lysine => Enzyme N6-(dihydrolipoyl)lysine. [Lipoyl-carrier protein E2]-N6-octanoyl-L-lysine + [Fe-S] cluster scaffold protein carrying a [4Fe-4S]2+ cluster + 2 S-Adenosyl-L-methionine + 2 Reduced [2Fe-2S] ferredoxin + 8 H+ <=> Enzyme N6-(dihydrolipoyl)lysine + [Fe-S] cluster scaffold protein + 2 Hydrogen sulfide + 4 Fe2+ + 2 L-Methionine + 2 5'-Deoxyadenosine + 2 Oxidized [2Fe-2S] ferredoxin (R12423, EC 2.8.1.8). Catalysed by lipoyl synthase: I308_100266.
* D-Ribose 5-phosphate + D-Glyceraldehyde 3-phosphate + L-Glutamine => Pyridoxal phosphate. D-Ribose 5-phosphate + D-Glyceraldehyde 3-phosphate + L-Glutamine <=> Pyridoxal phosphate + L-Glutamate + 3 H2O + Orthophosphate (R10089, EC 4.3.3.6). Catalysed by pyridoxal 5'-phosphate synthase pdxS subunit: I308_105023 (91991879); pyridoxal 5'-phosphate synthase pdxT subunit: I308_105139 (91991995).
* Chorismate => 4-Amino-4-deoxychorismate. Chorismate + L-Glutamine <=> 4-Amino-4-deoxychorismate + L-Glutamate (R01716, EC 2.6.1.85). Catalysed by para-aminobenzoate synthetase: I308_101177 (91988035).
* 4-Amino-4-deoxychorismate => 4-Aminobenzoate. 4-Amino-4-deoxychorismate <=> 4-Aminobenzoate + Pyruvate (R05553, EC 4.1.3.38). Catalysed by 4-amino-4-deoxychorismate lyase: I308_104270 (91991126).
* Phylloquinone => Phylloquinol. Phylloquinone + NADH + H+ <=> Phylloquinol + NAD+ (R03816, EC 1.6.5.2). Catalysed by NAD(P)H dehydrogenase (quinone): I308_101484 (91988342), I308_101497 (91988355).
* Heme => Heme O. Heme + H2O + trans,trans-Farnesyl diphosphate <=> Heme O + Diphosphate (R07411, EC 2.5.1.141). Catalysed by heme o synthase: I308_100222 (91987080).
* Heme O => Heme A. Heme O + H2O + 2 Acceptor <=> Heme A + 2 Reduced acceptor (R07412, EC 1.17.99.9). Catalysed by heme a synthase: I308_106195 (91993050).
* GTP => 7,8-Dihydroneopterin 3'-triphosphate. GTP + H2O <=> 7,8-Dihydroneopterin 3'-triphosphate + Formate (R00424, EC 3.5.4.16). Catalysed by GTP cyclohydrolase IA: I308_101558.
* 4-Methyl-5-(2-phosphooxyethyl)thiazole + 4-Amino-5-hydroxymethyl-2-methylpyrimidine diphosphate => Thiamin monophosphate. 4-Amino-5-hydroxymethyl-2-methylpyrimidine diphosphate + 4-Methyl-5-(2-phosphooxyethyl)thiazole <=> Diphosphate + Thiamin monophosphate (R03223, EC 2.5.1.3). Catalysed by thiamine-phosphate diphosphorylase / hydroxyethylthiazole kinase: I308_104857.
* Menaquinone => Menaquinol. Menaquinone + H+ + NADH <=> Menaquinol + NAD+ (R02964, EC 1.6.5.2). Catalysed by NAD(P)H dehydrogenase (quinone): I308_101484, I308_101497.
* NAD+ => NADP+. ATP + NAD+ <=> ADP + NADP+ (R00104, EC 2.7.1.23). Catalysed by NAD+ kinase: I308_104771 (91991627), I308_104773 (91991629).
* Dihydrofolate <=> Folate. Dihydrofolate + NAD+ <=> Folate + NADH + H+ (R02235, EC 1.5.1.3). Catalysed by dihydrofolate reductase: I308_105544.
* Folate => Tetrahydrofolate. Tetrahydrofolate + 2 NAD+ <=> Folate + 2 NADH + 2 H+ (R00937, EC 1.5.1.3). Catalysed by dihydrofolate reductase: I308_105544.
* Tetrahydrofolate <=> THF-L-glutamate. ATP + Tetrahydrofolate + L-Glutamate <=> ADP + Orthophosphate + THF-L-glutamate (R00942, EC 6.3.2.17). Catalysed by folylpolyglutamate synthase: I308_102170.
* Folate => Tetrahydrofolate. Tetrahydrofolate + 2 NADP+ <=> Folate + 2 NADPH + 2 H+ (R00940, EC 1.5.1.3). Catalysed by dihydrofolate reductase: I308_105544.
* Dihydrofolate <=> Folate. Dihydrofolate + NADP+ <=> Folate + NADPH + H+ (R02236, EC 1.5.1.3). Catalysed by dihydrofolate reductase: I308_105544.
* Thiamine => 5-(2-Hydroxyethyl)-4-methylthiazole + 4-Amino-5-hydroxymethyl-2-methylpyrimidine. Thiamine + H2O <=> 4-Amino-5-hydroxymethyl-2-methylpyrimidine + 5-(2-Hydroxyethyl)-4-methylthiazole + H+ (R02133, EC 3.5.99.2). Catalysed by hydroxymethylpyrimidine/phosphomethylpyrimidine kinase / thiaminase: I308_104490.
* 4-Amino-5-hydroxymethyl-2-methylpyrimidine => 4-Amino-2-methyl-5-(phosphooxymethyl)pyrimidine. ATP + 4-Amino-5-hydroxymethyl-2-methylpyrimidine <=> ADP + 4-Amino-2-methyl-5-(phosphooxymethyl)pyrimidine (R03471, EC 2.7.1.49). Catalysed by hydroxymethylpyrimidine/phosphomethylpyrimidine kinase / thiaminase: I308_104490.
* 5-(2-Hydroxyethyl)-4-methylthiazole => 4-Methyl-5-(2-phosphooxyethyl)thiazole. ATP + 5-(2-Hydroxyethyl)-4-methylthiazole <=> ADP + 4-Methyl-5-(2-phosphooxyethyl)thiazole (R04448, EC 2.7.1.50). Catalysed by thiamine-phosphate diphosphorylase / hydroxyethylthiazole kinase: I308_104857.
* Enzyme N6-(dihydrolipoyl)lysine <=> Enzyme N6-(lipoyl)lysine. Enzyme N6-(dihydrolipoyl)lysine + NAD+ <=> Enzyme N6-(lipoyl)lysine + NADH + H+ (R07618, EC 1.8.1.4). Catalysed by dihydrolipoyl dehydrogenase: I308_105407 (91992262).
* Pyridoxal <=> Pyridoxal phosphate. Pyridoxal phosphate + H2O <=> Pyridoxal + Orthophosphate (R00173, EC 3.1.3.74). Catalysed by pyridoxal phosphate phosphatase PHOSPHO2: I308_104851 (91991707).
* Pyridoxal <=> Pyridoxal phosphate. ATP + Pyridoxal <=> ADP + Pyridoxal phosphate (R00174, EC 2.7.1.35). Catalysed by pyridoxine kinase: I308_100272 (91987130).
* L-Methionine => S-Adenosyl-L-methionine. Orthophosphate + Diphosphate + S-Adenosyl-L-methionine <=> ATP + L-Methionine + H2O (R00177, EC 2.5.1.6). Catalysed by S-adenosylmethionine synthetase: I308_101313 (91988171), I308_102518 (91989375).
* Nicotinamide => Nicotinate. Nicotinamide + H2O <=> Nicotinate + Ammonia (R01268, EC 3.5.1.19). Catalysed by nicotinamidase: I308_100926 (91987784).
* Nicotinate => Nicotinate D-ribonucleotide. Nicotinate D-ribonucleotide + Diphosphate + ADP + Orthophosphate <=> Nicotinate + 5-Phospho-alpha-D-ribose 1-diphosphate + ATP + H2O + H+ (R01724, EC 6.3.4.21). Catalysed by nicotinate phosphoribosyltransferase: I308_100196 (91987054).
* Pyridoxine <=> Pyridoxine phosphate. ATP + Pyridoxine <=> ADP + Pyridoxine phosphate (R01909, EC 2.7.1.35). Catalysed by pyridoxine kinase: I308_100272.
* Pyridoxine <=> Pyridoxine phosphate. Pyridoxine + Orthophosphate <=> Pyridoxine phosphate + H2O (R01911, EC 3.1.3.74). Catalysed by pyridoxal phosphate phosphatase PHOSPHO2: I308_104851.
* L-Cysteine => [Enzyme]-S-sulfanylcysteine. [Enzyme]-cysteine + L-Cysteine <=> [Enzyme]-S-sulfanylcysteine + L-Alanine (R07460, EC 2.8.1.7). Catalysed by cysteine desulfurase: I308_105436 (91992291).
* Octanoic acid => [Lipoyl-carrier protein E2]-N6-octanoyl-L-lysine. ATP + Octanoic acid + Lipoyl-carrier protein E2 <=> [Lipoyl-carrier protein E2]-N6-octanoyl-L-lysine + AMP + Diphosphate (R12429, EC 6.3.1.20). Catalysed by lipoate---protein ligase: I308_102451 (91989308).
* 7,8-Dihydrobiopterin => Tetrahydrobiopterin. Tetrahydrobiopterin + NADP+ <=> 7,8-Dihydrobiopterin + NADPH + H+ (R11765, EC 1.5.1.3). Catalysed by dihydrofolate reductase: I308_105544.
* THF-polyglutamate <=> THF-polyglutamate. ATP + THF-polyglutamate(n) + L-Glutamate <=> ADP + Orthophosphate + THF-polyglutamate(n+1) (R04241, EC 6.3.2.17). Catalysed by folylpolyglutamate synthase: I308_102170.

The pathway described above: Biosynthesis of cofactors - Cryptococcus tetragattii
KEGG pathway cteg01240
Class: Pathway map

[Modules complete in this genome]
* Ubiquinone biosynthesis, eukaryotes, 4-hydroxybenzoate + polyprenyl-PP => ubiquinone (M00128)
* Adenine ribonucleotide biosynthesis, IMP => ADP,ATP (M00049)
* De novo pyrimidine biosynthesis, glutamine (+ PRPP) => UMP (M00051)
* Pyrimidine ribonucleotide biosynthesis, UMP => UDP/UTP,CDP/CTP (M00052)
* C1-unit interconversion, eukaryotes (M00141)
* Biotin biosynthesis, pimeloyl-ACP/CoA => biotin (M00123)
* Heme biosynthesis, animals and fungi, glycine => heme (M00868)
* Lipoic acid biosynthesis, eukaryotes, octanoyl-ACP => dihydrolipoyl-H (M00882)
* Pyridoxal phosphate biosynthesis, R5P + glyceraldehyde-3P + glutamine => pyridoxal-P (M00916)
